Reactions with no subsystem in an organism or community that the file does not name (part 4 of 4)
Subsystem of Rice_OSI1136 (LucianaMartins26/DielModels), a genome-scale metabolic model of an organism or community that the file does not name. It holds 1136 reactions.

reaction | equation | compartment | EC | gene rule | PMID
reac_233: CERAMIDASE-YEAST-RXN | H2O + Phytoceramides => Phytosphingosine + Carboxylates | defaultCompartment | - | - | -
reac_234: CHALCONE-ISOMERASE-RXN | Chalcones => 2,3-dihydro-2-phenyl-4H-1-benzopyran-4-one | defaultCompartment | - | - | -
reac_238: CINNAMYL-ALCOHOL-DEHYDROGENASE-RXN | CINNAMYL-ALC + NADP => NADPH + Cinnamaldehyde + H+ | defaultCompartment | - | - | -
CMP_tx | x_CMP <=> CMP | defaultCompartment | - | - | -
CO2_tx | x_CO2 => CARBON-DIOXIDE | defaultCompartment | - | - | -
reac_244: CYCLOEUCALENOL-CYCLOISOMERASE-RXN | Cycloeucalenol => Obtusifoliol | defaultCompartment | - | - | -
reac_248: CYTIDEAM2-RXN | H2O + Cytidine <=> NH3 + Uridine | defaultCompartment | - | - | -
reac_976: URIDINE-NUCLEOSIDASE-RXN | H2O + Uridine => (2R,3R,4R)-2,3,4,5-tetrahydroxypentanal + Uracil | defaultCompartment | - | - | -
reac_977: URIDINEKIN-RXN | ATP + Uridine <=> ADP + H+ + UMP | defaultCompartment | - | - | -
reac_972: UMPKI-RXN | ATP + UMP <=> UDP + ADP | defaultCompartment | - | - | -
UMP_tx | x_UMP <=> UMP | defaultCompartment | - | - | -
reac_978: URKI-RXN | GTP + Uridine <=> GDP + UMP + H+ | defaultCompartment | - | - | -
reac_249: CYTOCHROME-B5-REDUCTASE-RXN | NADH + 2 FERRICYTOCHROME-B5 => 2 FERROCYTOCHROME-B5 + NAD | defaultCompartment | - | - | -
reac_254: DADPKIN-RXN | ATP + dADP => dATP + ADP | defaultCompartment | - | - | -
reac_807: RXN0-384 | H2O + dATP => PPi + dAMP | defaultCompartment | - | - | -
dAMP_tx | x_DAMP <=> dAMP | defaultCompartment | - | - | -
reac_830: RXN0-745 | ATP <=> dATP | defaultCompartment | - | - | -
reac_258: DEOXYRIBODIPYRIMIDINE-PHOTOLYASE-RXN | DNA-Cyclobuta-Dipyrimidines <=> DNA-Adjacent-Pyrimidines | defaultCompartment | - | - | -
reac_267: DIHYDLIPOXN-RXN | NAD + Dihydrolipoamide => Lipoamide + NADH | defaultCompartment | - | - | -
reac_272: DIHYDROOROTATE-DEHYDROGENASE-RXN | DI-H-OROTATE + NAD => Orotate + NADH + H+ | defaultCompartment | - | - | -
reac_276: DIHYDROPYRIMIDINASE-RXN | H2O + DI-H-URACIL <=> H+ + 3-UREIDO-PROPIONATE | defaultCompartment | - | - | -
reac_277: DIHYDROXYISOVALDEHYDRAT-RXN | DIOH-ISOVALERATE => H2O + 2-KETO-ISOVALERATE | defaultCompartment | - | - | -
reac_281: DMK-RXN | OCTAPRENYL-DIPHOSPHATE + H+ + 1-4-Dihydroxy-2-naphthoate => CPD-12115 + PPi + CARBON-DIOXIDE | defaultCompartment | - | - | -
reac_286: DURIDKI-RXN | ATP + Deoxyuridine => dUMP + ADP + H+ | defaultCompartment | - | - | -
reac_257: DCMP-DEAMINASE-RXN | H2O + dCMP <=> NH3 + dUMP | defaultCompartment | - | - | -
reac_290: ETHANOLAMINE-KINASE-RXN | ATP + ETHANOL-AMINE => ADP + H+ + PHOSPHORYL-ETHANOLAMINE | defaultCompartment | - | - | -
FAD_reduction_RXN | FAD + 2 H+ <=> FADH2 | defaultCompartment | - | - | -
reac_298: FLAVANONE-4-REDUCTASE-RXN | CPD-2042 + NADP => NADPH + H+ + CPD-2043 | defaultCompartment | - | - | -
reac_304: GALACTONOLACTONE-DEHYDROGENASE-RXN | CPD-330 + 2 Cytochromes-C-Oxidized => 2 Cytochromes-C-Reduced + L-Ascorbate | defaultCompartment | - | - | -
reac_305: GALACTURAN-14-ALPHA-GALACTURONIDASE-RXN | H2O + 14-ALPHA-D-GALACTURONIDE => D-GALACTURONATE | defaultCompartment | - | - | -
reac_309: GDPKIN-RXN | GDP + ATP => GTP + ADP | defaultCompartment | - | - | -
reac_336: GLYCEROL-KIN-RXN | ATP + Glycerol => GLYCEROL-3P + ADP | defaultCompartment | - | - | -
reac_337: GLYCERONE-KINASE-RXN | Glycerone + ATP => DIHYDROXY-ACETONE-PHOSPHATE + ADP | defaultCompartment | - | - | -
reac_340: GLYMALTOPHOSPHORYL-RXN | 6-alpha-D-(1,4-alpha-D-glucano)-glucan + Phosphate => GLC-1-P + Maltotetraose | defaultCompartment | - | - | -
reac_353: GTP-CYCLOHYDRO-II-RXN | GTP + 3 H2O => Formate + PPi + 2 H+ + DIAMINO-OH-PHOSPHORIBOSYLAMINO-PYR | defaultCompartment | - | - | -
reac_526: RIBOFLAVINSYNDEAM-RXN | H2O + DIAMINO-OH-PHOSPHORIBOSYLAMINO-PYR => CPD-602 + NH3 | defaultCompartment | - | - | -
reac_527: RIBOFLAVINSYNREDUC-RXN | NADPH + CPD-602 + H+ => NADP + CPD-1086 | defaultCompartment | - | - | -
ARP_SYN_RXN | CPD-1086 => ARP | defaultCompartment | - | - | -
reac_355: H2NEOPTERINALDOL-RXN | DIHYDRO-NEO-PTERIN <=> AMINO-OH-HYDROXYMETHYL-DIHYDROPTERIDINE + Glycolaldehyde | defaultCompartment | - | - | -
reac_356: H2PTERIDINEPYROPHOSPHOKIN-RXN | AMINO-OH-HYDROXYMETHYL-DIHYDROPTERIDINE + ATP <=> AMP + H+ + DIHYDROPTERIN-CH2OH-PP | defaultCompartment | - | - | -
reac_357: H2PTEROATESYNTH-RXN | P-AMINO-BENZOATE + DIHYDROPTERIN-CH2OH-PP => PPi + 7-8-DIHYDROPTEROATE | defaultCompartment | - | - | -
reac_358: HEXOKINASE-RXN | D-Hexoses + ATP <=> ADP + D-HEXOSE-6-PHOSPHATE | defaultCompartment | - | - | -
reac_366: HISTPRATPHYD-RXN | H2O + PHOSPHORIBOSYL-ATP => PPi + PHOSPHORIBOSYL-AMP + H+ | defaultCompartment | - | - | -
reac_361: HISTCYCLOHYD-RXN | H2O + PHOSPHORIBOSYL-AMP => PHOSPHORIBOSYL-FORMIMINO-AICAR-P | defaultCompartment | - | - | -
reac_498: PRIBFAICARPISOM-RXN | PHOSPHORIBOSYL-FORMIMINO-AICAR-P + H+ => PHOSPHORIBULOSYL-FORMIMINO-AICAR-P | defaultCompartment | - | - | -
reac_372: HOMOSERDEHYDROG-RXN-(NAD) | HOMO-SER + NAD <=> NADH + L-ASPARTATE-SEMIALDEHYDE | defaultCompartment | - | - | -
reac_373: HOMOSERDEHYDROG-RXN-(NADP) | NADP + HOMO-SER <=> NADPH + L-ASPARTATE-SEMIALDEHYDE | defaultCompartment | - | - | -
reac_374: HOMOSERKIN-RXN | HOMO-SER + ATP => O-PHOSPHO-L-HOMOSERINE + ADP | defaultCompartment | - | - | -
reac_949: THRESYN-RXN | O-PHOSPHO-L-HOMOSERINE => Phosphate + L-Threonine | defaultCompartment | - | - | -
reac_948: THR-DEAMINASE-RXN | L-Threonine => 2-OXOBUTANOATE + NH3 | defaultCompartment | - | - | -
THR_tx | x_THR <=> L-Threonine | defaultCompartment | - | - | -
reac_375: HYDROPEROXIDE-DEHYDRATASE-RXN | CPD-59 + 2 H+ => H2O + EPOXYOCTA-CPD | defaultCompartment | - | - | -
ILE_tx | x_ILE <=> L-Isoleucine | defaultCompartment | - | - | -
reac_384: INORGPYROPHOSPHAT-RXN | PPi => 2 Phosphate | defaultCompartment | - | - | -
reac_390: ISOVALERYL-COA-FAD-RXN | ISOVALERYL-COA + FAD + H+ => 3-METHYL-CROTONYL-COA + FADH2 | defaultCompartment | - | - | -
reac_394: KETOLACTOSE-RXN | H2O + 3-KETOLACTOSE => CPD-1242 + beta-D-Glucose | defaultCompartment | - | - | -
LEU_tx | x_LEU <=> L-Leucine | defaultCompartment | - | - | -
reac_404: LIPIDADISACCHARIDESYNTH-RXN | BISOHMYR-GLUCOSAMINYL-1P + OH-MYRISTOYL => BISOHMYR-GLC + UDP + H+ | defaultCompartment | - | - | -
reac_941: TETRAACYLDISACC4KIN-RXN | BISOHMYR-GLC + ATP <=> LIPID-IV-A + ADP + H+ | defaultCompartment | - | - | -
reac_414: MALYL-COA-LYASE-RXN | CPD-208 => Glyoxalate + ACETYL-COA | defaultCompartment | - | - | -
reac_421: METHYLACYLYLCOA-HYDROXY-RXN | H2O + METHACRYLYL-COA <=> CPD-12173 | defaultCompartment | - | - | -
reac_92: 3-HYDROXYISOBUTYRYL-COA-HYDROLASE-RXN | H2O + CPD-12173 => CO-A + CPD-12175 + H+ | defaultCompartment | - | - | -
reac_91: 3-HYDROXYISOBUTYRATE-DEHYDROGENASE-RXN | NAD + CPD-12175 => CH3-MALONATE-S-ALD + NADH + H+ | defaultCompartment | - | - | -
reac_426: MEVALONATE-KINASE-RXN | Mevalonic acid + ATP <=> ADP + H+ + CPD-499 | defaultCompartment | - | - | -
reac_428: MRNA-GUANYLYLTRANSFERASE-RXN | GTP + CPD-8630 => PPi + CPD-8631 | defaultCompartment | - | - | -
reac_429: MYO-INOSITOL-1-PHOSPHATE-SYNTHASE-RXN | D-glucose-6-phosphate => 1-L-MYO-INOSITOL-1-P | defaultCompartment | - | - | -
reac_430: MYO-INOSITOL-1OR-4-MONOPHOSPHATASE-RXN | H2O + 1-L-MYO-INOSITOL-1-P => Phosphate + MYO-INOSITOL | defaultCompartment | - | - | -
reac_437: NAD-KIN-RXN | ATP + NAD => NADP + ADP + H+ | defaultCompartment | - | - | -
reac_439: NADH-DEHYDROGENASE-QUINONE-RXN | CPD-3766 + NADH + H+ => NAD + Menadiol | defaultCompartment | - | - | -
reac_440: NADH-KINASE-RXN | NADH + ATP => NADPH + ADP | defaultCompartment | - | - | -
reac_442: NADPH--FERRIHEMOPROTEIN-REDUCTASE-RXN | NADPH + Oxidized-hemoproteins + H+ => Reduced-hemoproteins + NADP | defaultCompartment | - | - | -
reac_443: NADPYROPHOSPHAT-RXN | H2O + NAD => AMP + 2 H+ + Nicotinamide ribonucleotide | defaultCompartment | - | - | -
reac_76: 2.7.7.1-RXN | Nicotinamide ribonucleotide + ATP + H+ <=> NAD + PPi | defaultCompartment | - | - | -
reac_668: RXN-5841 | H2O + Nicotinamide ribonucleotide => N-Ribosylnicotinamide + Phosphate | defaultCompartment | - | - | -
reac_445: NAPHTHOATE-SYN-RXN | CPD-6972 + H+ => H2O + CPD-9925 | defaultCompartment | - | - | -
NH3_tx | x_AMMONIA => NH3 | defaultCompartment | - | - | -
NO3_tx | x_NITRATE => Nitrate | defaultCompartment | - | - | -
chl_NITRATE_tx | Nitrate <=> NITRATE_str | defaultCompartment | - | - | -
reac_453: NQOR-RXN | NADPH + Quinones + H+ => NADP + Reduced-Quinones | defaultCompartment | - | - | -
reac_454: NUCLEOSIDE-DIP-KIN-RXN | Ribonucleoside-Diphosphates + ATP + H+ => Ribonucleoside-Triphosphates + ADP | defaultCompartment | - | - | -
reac_455: NUCLEOSIDE-TRIPHOSPHATASE-RXN | H2O + Nucleoside-Triphosphates => Phosphate + Nucleoside-Diphosphates | defaultCompartment | - | - | -
reac_465: OROTPDECARB-RXN | OROTIDINE-5-PHOSPHATE + H+ => CARBON-DIOXIDE + UMP | defaultCompartment | - | - | -
reac_472: PECTINESTERASE-RXN | H2O + Methyl-esterified-homogalacturonan => Methanol + (1,4-alpha-D-D-galactosyluronate)n | defaultCompartment | - | - | -
reac_556: RXN-10767 | H2O + Methyl-Jasmonates <=> Jasmonic-Acids + Methanol | defaultCompartment | - | - | -
reac_123: 4.2.2.2-RXN | (1,4-alpha-D-D-galactosyluronate)n => CPD-11244 | defaultCompartment | - | - | -
reac_476: PEPTIDYLPROLYL-ISOMERASE-RXN | CPD-8624 => CPD-8625 | defaultCompartment | - | - | -
reac_483: PHOSCHOL-RXN | H2O + Lecithin => L-PHOSPHATIDATE + Choline | defaultCompartment | - | - | -
reac_670: RXN-6021 | NAD + Choline => Betaine aldehyde + NADH + H+ | defaultCompartment | - | - | -
reac_214: BADH-RXN | NAD + Betaine aldehyde + H2O <=> NADH + 2 H+ + BET | defaultCompartment | - | - | -
reac_485: PHOSMANMUT-RXN | MANNOSE-1P <=> MANNOSE-6P | defaultCompartment | - | - | -
reac_487: PHOSPHASERDECARB-RXN | L-1-PHOSPHATIDYL-SERINE + H+ => L-1-PHOSPHATIDYL-ETHANOLAMINE + CARBON-DIOXIDE | defaultCompartment | - | - | -
PHOSPHATE_tx | x_PHOSPHATE => Phosphate | defaultCompartment | - | - | -
reac_491: PHOSPHOLIPASE-A2-RXN | H2O + Lecithin => Carboxylates + 1-Acylglycero-Phosphocholines | defaultCompartment | - | - | -
reac_492: PLASTOQUINOL--PLASTOCYANIN-REDUCTASE-RXN | PLASTOQUINOL-1 + 2 Oxidized-Plastocyanins => Plastoquinone A + 2 Plastocyanin-Reduced | defaultCompartment | - | - | -
reac_495: PRAISOM-RXN | N-5-PHOSPHORIBOSYL-ANTHRANILATE <=> CARBOXYPHENYLAMINO-DEOXYRIBULOSE-P | defaultCompartment | - | - | -
reac_501: PROTOHEMEFERROCHELAT-RXN | Protoporphyrin + FE+2 => Heme + 2 H+ | defaultCompartment | - | - | -
PRO_tx | x_PRO <=> L-Proline | defaultCompartment | - | - | -
reac_508: PYRAMKIN-RXN | ATP + PM <=> PYRIDOXAMINE-5P + ADP + H+ | defaultCompartment | - | - | -
reac_509: PYRIDOXKIN-RXN | ATP + Pyridoxal => Pyridoxal phosphate + ADP + H+ | defaultCompartment | - | - | -
reac_515: QUEUOSINE-TRNA-RIBOSYLTRANSFERASE-RXN | tRNA-Containing-Guanine + Base Q => tRNA-Containing-Queuine + Guanine | defaultCompartment | - | - | -
reac_519: R222-RXN | NAD + H2O + CPD-371 => NADH + CPD-195 + 2 H+ | defaultCompartment | - | - | -
reac_522: R542-RXN | NAD + CPD-863 => CPD-864 + NADH + H+ | defaultCompartment | - | - | -
reac_531: RXN-10089 | NAD + H2O + Imidazole acetaldehyde => NADH + 4-IMIDAZOLEACETATE + 2 H+ | defaultCompartment | - | - | -
reac_535: RXN-10625 | 3 NADP + PHYTYL-PYROPHOSPHATE => 3 NADPH + GERANYLGERANYL-PP + 3 H+ | defaultCompartment | - | - | -
reac_57: 2.5.1.32-RXN | 2 GERANYLGERANYL-PP => PPi + CPD-464 | defaultCompartment | - | - | -
reac_910: RXNARA-8002 | CPD-464 => PPi + CPD-12321 | defaultCompartment | - | - | -
reac_62: 2.5.1.60-RXN | PROT-CYS + 2 GERANYLGERANYL-PP => 2 PPi + 2 S-GERANYLGERANYL-PROTEIN | defaultCompartment | - | - | -
reac_135: 5.5.1.13-RXN | GERANYLGERANYL-PP => ENT-COPALYL-DIPHOSPHATE | defaultCompartment | - | - | -
reac_124: 4.2.3.19-RXN | ENT-COPALYL-DIPHOSPHATE => PPi + CPD1F-128 | defaultCompartment | - | - | -
reac_656: RXN-4881 | ENT-COPALYL-DIPHOSPHATE => PPi + CPD-4751 | defaultCompartment | - | - | -
reac_659: RXN-4884 | ENT-COPALYL-DIPHOSPHATE => PPi + CPD-4753 | defaultCompartment | - | - | -
reac_710: RXN-7788 | ENT-COPALYL-DIPHOSPHATE => PPi + CPD-7097 | defaultCompartment | - | - | -
reac_645: RXN-3701 | PROT-CYS + GERANYLGERANYL-PP => PPi + S-GERANYLGERANYL-PROTEIN | defaultCompartment | - | - | -
reac_734: RXN-8528 | GERANYLGERANYL-PP => CPD-8719 | defaultCompartment | - | - | -
reac_657: RXN-4882 | CPD-8719 => PPi + CPD-4752 | defaultCompartment | - | - | -
reac_658: RXN-4883 | CPD-8719 => CPD-4754 + PPi | defaultCompartment | - | - | -
reac_837: RXN1F-144 | 2 GERANYLGERANYL-PP => Phytoene + 2 PPi | defaultCompartment | - | - | -
reac_536: RXN-10642 | CPD-11444 => CoproporphyrinogenI + 4 CARBON-DIOXIDE + 4 H+ | defaultCompartment | - | - | -
reac_553: RXN-10711 | H2O + CPD-10546 => Methanol + Indoleacetate + H+ | defaultCompartment | - | - | -
reac_554: RXN-10715 | Indoleacetaldehyde + NAD => NADH + Indoleacetate | defaultCompartment | - | - | -
reac_557: RXN-10771 | CPD-11657 => DNA-Adjacent-Pyrimidines | defaultCompartment | - | - | -
reac_558: RXN-10780 | NAD + H2O + 5-HYDROXYINDOLE_ACETALDEHYDE => NADH + 2 H+ + 5-HYDROXYINDOLE_ACETATE | defaultCompartment | - | - | -
reac_559: RXN-10781 | NADH + 5-HYDROXYINDOLE_ACETALDEHYDE + H+ => NAD + CPD-11671 | defaultCompartment | - | - | -
reac_562: RXN-10857 | CPD-11770 => AMINO-OH-HYDROXYMETHYL-DIHYDROPTERIDINE + Glycolaldehyde | defaultCompartment | - | - | -
reac_563: RXN-10911 | NADH + H+ + 3,4-Dihydroxymandelaldehyde => CPD-11878 + NAD | defaultCompartment | - | - | -
reac_564: RXN-10912 | 3,4-Dihydroxymandelaldehyde + NAD + H2O => NADH + H+ + CPD-11879 | defaultCompartment | - | - | -
reac_565: RXN-10915 | CPD-11497 + NAD <=> CPD-11876 + NADH + H+ | defaultCompartment | - | - | -
reac_566: RXN-10917 | NAD + H2O + CPD-11876 => NADH + 2 H+ + Vanillylmandelic acid | defaultCompartment | - | - | -
reac_568: RXN-10948 | ATP + CPD-193 => ADP + H+ + INOSITOL-1-4-5-TRISPHOSPHATE | defaultCompartment | - | - | -
reac_569: RXN-10949 | H2O + Myo-inositol-monophosphates => Phosphate + MYO-INOSITOL | defaultCompartment | - | - | -
reac_570: RXN-10952 | H2O + D-MYO-INOSITOL-4-PHOSPHATE => Phosphate + MYO-INOSITOL | defaultCompartment | - | - | -
reac_571: RXN-10953 | H2O + CPD-6701 => Phosphate + MYO-INOSITOL | defaultCompartment | - | - | -
reac_572: RXN-10954 | H2O + CPD-6702 => Phosphate + MYO-INOSITOL | defaultCompartment | - | - | -
reac_580: RXN-11047 | 1-4-Dihydroxy-2-naphthoate + TRANS-POLYISOPRENYL-PP => PPi + CARBON-DIOXIDE + DMKH2 + H+ | defaultCompartment | - | - | -
reac_582: RXN-11195 | 2 Ferrihemoglobins + NADH => NAD + 2 Ferrohemoglobins | defaultCompartment | - | - | -
reac_583: RXN-11211 | H2O + DIHYDRO-THYMINE <=> 3-UREIDO-ISOBUTYRATE + H+ | defaultCompartment | - | - | -
reac_586: RXN-11217 | H2O + Hydantoin => N-CARBAMOYLGLYCINE + H+ | defaultCompartment | - | - | -
reac_594: RXN-11368 | 4-hydroxybenzoate + Polyisoprenyl-Diphosphates => PPi + 4-Hydroxy-3-polyprenylbenzoates | defaultCompartment | - | - | -
reac_596: RXN-11375 | H2O + Ceramides => 2-amino-1,3-dihydroxysphingoid base(1+) + Fatty-Acids | defaultCompartment | - | - | -
reac_605: RXN-11619 | NAD + H2O + 2-TRANS6-TRANS-FARNESAL => NADH + 2 H+ + CPD-12585 | defaultCompartment | - | - | -
reac_606: RXN-11622 | H2O + N-ACETYL-D-GALACTOSALAMINYL-R => CPD-12557 + a glycan | defaultCompartment | - | - | -
reac_611: RXN-11698 | Protein-S-farnesyl-L-cysteines => Peptide-Group + PROTEIN-C-TERMINAL-S-ETC-CYSTEINE | defaultCompartment | - | - | -
reac_613: RXN-11750 | Long-Chain-3-Hydroxyacyl-CoAs => H2O + Long-Chain-Trans-23-Dehydroacyl-CoA | defaultCompartment | - | - | -
reac_622: RXN-1404 | 2 H2O + INDOLEYL-CPD => NH3 + H+ + Indoleacetate | defaultCompartment | - | - | -
reac_625: RXN-1501 | H2O + Lecithin => Linolenate + 1-Acylglycero-Phosphocholines | defaultCompartment | - | - | -
reac_630: RXN-1826 | Phosphate + Long-linear-glucans => GLC-1-P | defaultCompartment | - | - | -
reac_633: RXN-2102 | H2O + Methylesterified-homogalacturonan => 1-4-alpha-D-galacturonosyl + Methanol | defaultCompartment | - | - | -
reac_636: RXN-2962-(NAD) | S-HYDROXYMETHYLGLUTATHIONE + NAD <=> NADH + CPD-548 | defaultCompartment | - | - | -
reac_637: RXN-2962-(NADP) | S-HYDROXYMETHYLGLUTATHIONE + NADP <=> NADPH + CPD-548 | defaultCompartment | - | - | -
reac_638: RXN-3221 | CPD-3041 => CPD-3061 | defaultCompartment | - | - | -
reac_647: RXN-4142 | NAD + Fatty-Aldehydes + H2O => NADH + Fatty-Acids + H+ | defaultCompartment | - | - | -
reac_648: RXN-4161 | CPD-4081 => CPD-4101 | defaultCompartment | - | - | -
reac_653: RXN-4662 | CPD-4441 + FAD => FADH2 + CPD-4482 + Adenine | defaultCompartment | - | - | -
reac_661: RXN-5285 | NADPH + DIVINYL-PROTOCHLOROPHYLLIDE-A + 2 H+ => DIVINYLCHLOROPHYLLIDE-A + NADP | defaultCompartment | - | - | -
reac_662: RXN-5341 | H2O + Linamarin => beta-D-Glucose + 2-HYDROXY-2-METHYLPROPANENITRILE | defaultCompartment | - | - | -
reac_663: RXN-5424 | NADH + 3-INDOLYLGLYCOLALDEHYDE + H+ => NAD + INDOLE-3-GLYCOL | defaultCompartment | - | - | -
reac_664: RXN-5444 | 3-INDOLEGLYOXAL + NADH + H+ => INDOLE-3-KETOL + NAD | defaultCompartment | - | - | -
reac_667: RXN-5822 | H2O + NADP => Phosphate + NAD | defaultCompartment | - | - | -
reac_674: RXN-6282 | H2O + CPD-5727 => FORMYL-THF-GLU-N | defaultCompartment | - | - | -
reac_685: RXN-7226 | CPD-4211 + CPD-6641 => PPi + CPD-6645 | defaultCompartment | - | - | -
reac_689: RXN-7647 | CPD-6993 => CPD-6991 + H+ | defaultCompartment | - | - | -
reac_692: RXN-7669 | POLY-GLUCOSYLATED-GLYCOGENINS => 6-alpha-D--1-4-alpha-D-Glucano--Glucan | defaultCompartment | - | - | -
reac_695: RXN-7678 | CHLOROPHYLL-B + NADP => NADPH + OXYGEN-MOLECULE + CPD-7016 | defaultCompartment | - | - | -
reac_699: RXN-7694 | METHYLBUT-CPD + NADH + H+ => NAD + CPD-7033 | defaultCompartment | - | - | -
reac_702: RXN-7706 | CPD-7036 + NADH + H+ => CPD-7037 + NAD | defaultCompartment | - | - | -
reac_704: RXN-7711 | NADP + Long-Chain-234-Saturated-acyl-CoAs => NADPH + Long-Chain-Trans-23-Dehydroacyl-CoA + H+ | defaultCompartment | - | - | -
reac_705: RXN-7716 | Oxo-glutarate-dehydrogenase-DH-lipoyl + NAD <=> NADH + H+ + Oxo-glutarate-dehydrogenase-lipoyl | defaultCompartment | - | - | -
reac_706: RXN-7719 | BCAA-dehydrogenase-DH-lipoyl + NAD <=> NADH + H+ + BCAA-dehydrogenase-lipoyl | defaultCompartment | - | - | -
reac_709: RXN-7784 | NADPH + CPD-7087 + 2 H+ => NADP + CPD-7088 | defaultCompartment | - | - | -
reac_713: RXN-7838 | H2O + Cis-2-enoyl-CoAs => D-3-HYDROXYACYL-COA | defaultCompartment | - | - | -
reac_716: RXN-7908 | CPD-5881 => H2O + 7,8-di-H-biopterin | defaultCompartment | - | - | -
reac_718: RXN-7919 | H2O + 2-hydroxyacyl-glutathiones => 2-Hydroxy-carboxylates + GSH | defaultCompartment | - | - | -
reac_719: RXN-7931 | CPD-7221 => CPD-7222 | defaultCompartment | - | - | -
reac_728: RXN-8036 | H2O + CPD-7417 => beta-D-Glucose + CPD-7418 | defaultCompartment | - | - | -
reac_735: RXN-8629 | DIHYDROLIPOYL-GCVH + NAD => NADH + H+ + PROTEIN-LIPOYLLYSINE | defaultCompartment | - | - | -
reac_736: RXN-8631 | D-fructose-1-phosphate => D-Glyceraldehyde + DIHYDROXY-ACETONE-PHOSPHATE | defaultCompartment | - | - | -
reac_335: GLYCERALDEHYDE-DEHYDRO-RXN | NAD + H2O + D-Glyceraldehyde => NADH + Glycerate + 2 H+ | defaultCompartment | - | - | -
reac_737: RXN-8654 | LIPOIC-ACID + ATP + H+ => LIPOYL-AMP + PPi | defaultCompartment | - | - | -
reac_738: RXN-8655 | Non-lipoylated-domains + LIPOYL-AMP => Lipoylated-domains + AMP | defaultCompartment | - | - | -
reac_745: RXN-8999 | 8 DELTA3-ISOPENTENYL-PP + FARNESYL-PP => 8 PPi + UNDECAPRENYL-DIPHOSPHATE | defaultCompartment | - | - | -
reac_747: RXN-9003 | 4-hydroxybenzoate + ALL-TRANS-HEXAPRENYL-DIPHOSPHATE => PPi + 3-HEXAPRENYL-4-HYDROXYBENZOATE | defaultCompartment | - | - | -
reac_749: RXN-9025 | CPD0-1027 + Phosphate => GLC-1-P | defaultCompartment | - | - | -
reac_751: RXN-9190 | 1-4-Dihydroxy-2-naphthoate + H+ + ALL-TRANS-HEPTAPRENYL-DIPHOSPHATE => PPi + CPD-12117 + CARBON-DIOXIDE | defaultCompartment | - | - | -
reac_753: RXN-9204 | SOLANESYL-PYROPHOSPHATE + H+ + 1-4-Dihydroxy-2-naphthoate => CPD-12118 + PPi + CARBON-DIOXIDE | defaultCompartment | - | - | -
reac_756: RXN-9222 | 4-hydroxybenzoate + ALL-TRANS-HEPTAPRENYL-DIPHOSPHATE => PPi + CPD-9852 | defaultCompartment | - | - | -
reac_758: RXN-9230 | 4-hydroxybenzoate + CPD-9610 => CPD-9864 + PPi | defaultCompartment | - | - | -
reac_764: RXN-9290 | NADP + CPD-9905 => NADPH + CPD-7092 + H+ | defaultCompartment | - | - | -
reac_765: RXN-9359 | H+ + CPD-9649 + 1-4-Dihydroxy-2-naphthoate => PPi + CARBON-DIOXIDE + CPD-12120 | defaultCompartment | - | - | -
reac_766: RXN-9360 | H+ + 1-4-Dihydroxy-2-naphthoate + CPD-9650 => PPi + CARBON-DIOXIDE + CPD-12121 | defaultCompartment | - | - | -
reac_770: RXN-9365 | H+ + CPD-9972 + 1-4-Dihydroxy-2-naphthoate => PPi + CARBON-DIOXIDE + CPD-12122 | defaultCompartment | - | - | -
reac_785: RXN-9552 | NADP + 3-oxo-petroselinoyl-ACPs => NADPH + R-3-hydroxypetroselinoyl-ACPs + H+ | defaultCompartment | - | - | -
reac_786: RXN-9556 | NADPH + 3-oxo-cis-vaccenoyl-ACPs + H+ => NADP + R-3-hydroxy-cis-vaccenoyl-ACPs | defaultCompartment | - | - | -
reac_793: RXN-9674 | H2O + CPD-10277 => CPD-12699 + beta-D-Glucose | defaultCompartment | - | - | -
reac_794: RXN-9758 | NAD + H2O + CPD-10472 => NADH + 2 H+ + SS-DIMETHYL-BETA-PROPIOTHETIN | defaultCompartment | - | - | -
reac_798: RXN0-1441 | H2O + ADPribose => AMP + RIBOSE-5P + 2 H+ | defaultCompartment | - | - | -
reac_800: RXN0-2142 | NADPH + b-Keto-cis-D5-dodecenoyl-ACPs + H+ => NADP + b-Hydroxy-cis-D5-dodecenoyl-ACPs | defaultCompartment | - | - | -
reac_803: RXN0-2584 | DNA-with-Uracils => AP-Site-Created + Uracil | defaultCompartment | - | - | -
reac_804: RXN0-2601 | Damaged-DNA-Pyrimidine => DNA-containing-a-Apyrimidinic-Sites | defaultCompartment | - | - | -
reac_805: RXN0-2602 | Damaged-DNA => AP-Site-Created | defaultCompartment | - | - | -
reac_815: RXN0-5226 | H2O + CPD0-1081 => N-ACETYL-D-GLUCOSAMINE + CPD0-882 + H+ | defaultCompartment | - | - | -
reac_432: N-ACETYLGLUCOSAMINE-KINASE-RXN | N-ACETYL-D-GLUCOSAMINE + ATP => N-ACETYL-D-GLUCOSAMINE-6-P + ADP + H+ | defaultCompartment | - | - | -
reac_819: RXN0-5408 | H2O + D-MYO-INOSITOL-1-MONOPHOSPHATE => Phosphate + MYO-INOSITOL | defaultCompartment | - | - | -
reac_821: RXN0-5514 | Saturated-2-Lysophosphatidates + Saturated-Fatty-Acyl-ACPs => 2-3-4-Saturated-L-Phosphatidates + Acyl carrier protein | defaultCompartment | - | - | -
reac_823: RXN0-6274 | CPD-4211 + All-tRNAs => PPi + tRNA-Containing-6Isopentenyladenosine | defaultCompartment | - | - | -
reac_824: RXN0-6491 | UQ + DI-H-OROTATE => Orotate + UQH2 | defaultCompartment | - | - | -
reac_829: RXN0-743 | CPD0-181 => PHOSPHORIBOSYL-CARBOXY-AMINOIMIDAZOLE | defaultCompartment | - | - | -
reac_831: RXN0-746 | GTP <=> dGTP | defaultCompartment | - | - | -
reac_260: DGDPKIN-RXN | dGDP + ATP <=> dGTP + ADP | defaultCompartment | - | - | -
reac_836: RXN1F-10 | NADPH + MONO-VINYL-PROTOCHLOROPHYLLIDE-A => NADP + CHLOROPHYLLIDE-A | defaultCompartment | - | - | -
reac_843: RXN1F-66 | CHLOROPHYLLIDE-A + H+ + PHYTYL-PYROPHOSPHATE <=> PPi + CHLOROPHYLL-A | defaultCompartment | - | - | -
reac_846: RXN1G-1050 | NADPH + cis-cis-D13-31-3-oxo-C50-2-ACPs => NADP + cis-cis-D13-31-3-hydroxyC50-2-ACPs | defaultCompartment | - | - | -
reac_848: RXN1G-1247 | NADPH + cis-cis-D15-33-3-oxo-C52-2-ACPs => NADP + cis-cis-D15-33-3-hydroxyC52-2-ACPs | defaultCompartment | - | - | -
reac_853: RXN1G-182 | NADPH + cis-cis-D5-23-3-oxo-C42-2-ACPs => NADP + cis-cis-D5-23-3-hydroxyC42-2-ACPs | defaultCompartment | - | - | -
reac_854: RXN1G-184 | NADPH + cis-cis-D17-35-3-oxo-C54-2-ACPs => cis-cis-D17-35-3-hydroxyC54-2-ACPs + NADP | defaultCompartment | - | - | -
reac_855: RXN1G-203 | NADPH + cis-cis-D13-25-3-oxo-C44-2-ACPs => cis-cis-D13-25-3-hydroxyC44-2-ACPs + NADP | defaultCompartment | - | - | -
reac_859: RXN1G-252 | NADPH + cis-cis-D9-21-3-oxo-C40-2-ACPs => NADP + cis-cis-D9-21-3-hydroxyC40-2-ACPs | defaultCompartment | - | - | -
reac_862: RXN1G-262 | NADPH + cis-cis-D7-19-3-oxo-C38-2-ACPs => NADP + cis-cis-D7-19-3-hydroxyC38-2-ACPs | defaultCompartment | - | - | -
reac_868: RXN1G-384 | NADPH + cis-cis-D7-25-3-oxo-C44-2-ACPs => cis-cis-D7-25-3-hydroxyC44-2-ACPs + NADP | defaultCompartment | - | - | -
reac_869: RXN1G-408 | NADPH + cis-cis-D5-17-3-oxo-C36-2-ACPs => cis-cis-D5-17-3-hydroxyC36-2-ACPs + NADP | defaultCompartment | - | - | -
reac_870: RXN1G-409 | NADPH + cis-cis-D19-37-3-oxo-C56-2-ACPs => cis-cis-D19-37-3-hydroxyC56-2-ACPs + NADP | defaultCompartment | - | - | -
reac_873: RXN1G-481 | NADPH + cis-cis-D15-27-3-oxo-C46-2-ACPs => NADP + cis-cis-D15-27-3-hydroxyC46-2-ACPs | defaultCompartment | - | - | -
reac_874: RXN1G-613 | NADPH + cis-cis-D9-27-3-oxo-C46-2-ACPs => NADP + cis-cis-D9-27-3-hydroxyC46-2-ACPs | defaultCompartment | - | - | -
reac_875: RXN1G-617 | NADPH + cis-cis-D21-39-3-oxo-C58-2-ACPs => cis-cis-D21-39-3-hydroxyC58-2-ACPs + NADP | defaultCompartment | - | - | -
reac_876: RXN1G-637 | NADPH + cis-cis-D11-23-3-oxo-C42-2-ACPs => cis-cis-D11-23-3-hydroxyC42-2-ACPs + NADP | defaultCompartment | - | - | -
reac_877: RXN1G-717 | NADPH + cis-cis-D17-29-3-oxo-C48-2-ACPs => NADP + cis-cis-D17-29-3-hydroxyC48-2-ACPs | defaultCompartment | - | - | -
reac_880: RXN1G-853 | NADPH + cis-cis-D11-29-3-oxo-C48-2-ACPs => cis-cis-D11-29-3-hydroxyC48-2-ACPs + NADP | defaultCompartment | - | - | -
reac_882: RXN1G-951 | NADPH + cis-cis-D19-31-3-oxo-C50-2-ACPs => cis-cis-D19-31-3-hydroxyC50-2-ACPs + NADP | defaultCompartment | - | - | -
reac_886: RXN3O-4113 | NADH + H+ + HYDRPHENYLAC-CPD => CPD3O-4151 + NAD | defaultCompartment | - | - | -
reac_888: RXN66-10 | NADPH + Lanosterol + H+ => CPD-8606 + NADP | defaultCompartment | - | - | -
reac_892: RXN66-18 | CPD-8613 + NADP => NADPH + CPD-8614 + CARBON-DIOXIDE | defaultCompartment | - | - | -
reac_893: RXN66-23 | CPD-8619 + NADP => NADPH + CPD-8620 + CARBON-DIOXIDE | defaultCompartment | - | - | -
reac_896: RXN66-28 | NADPH + DESMOSTEROL-CPD + H+ => NADP + Cholesterol | defaultCompartment | - | - | -
reac_903: RXN66-313 | NADP + CPD-4577 => NADPH + CPD-4578 + CARBON-DIOXIDE | defaultCompartment | - | - | -
reac_904: RXN66-318 | CPD-4702 + NADP => NADPH + CPD-4581 + CARBON-DIOXIDE | defaultCompartment | - | - | -
reac_905: RXN66-320 | Zymosterol => 5-ALPHA-CHOLESTA-724-DIEN-3-BETA-OL | defaultCompartment | - | - | -
reac_906: RXN66-321 | NADPH + H+ + 5-ALPHA-CHOLESTA-724-DIEN-3-BETA-OL => CPD-4186 + NADP | defaultCompartment | - | - | -
reac_20: 1.3.1.72-RXN | CPD-4186 + NADP => NADPH + H+ + 5-ALPHA-CHOLESTA-724-DIEN-3-BETA-OL | defaultCompartment | - | - | -
reac_894: RXN66-25 | CPD-4186 <=> CPD-8621 | defaultCompartment | - | - | -
reac_909: RXN6666-5 | NAD + H2O + 34-DIHYDROXYPHENYLACETALDEHYDE => CPD-782 + NADH + 2 H+ | defaultCompartment | - | - | -
reac_912: RXNQT-4366 | H2O + CPD-6442 => Methanol + H+ + CPD-110 | defaultCompartment | - | - | -
reac_921: SHIKIMATE-KINASE-RXN | Shikimate + ATP => ADP + SHIKIMATE-5P | defaultCompartment | - | - | -
SO4_tx | x_SULFATE => Sulfate | defaultCompartment | - | - | -
reac_934: SULFATE-ADENYLYLTRANSFERASE-ADP-RXN | Sulfate + ADP => APS + Phosphate | defaultCompartment | - | - | -
reac_926: SPHINGANINE-1-PHOSPHATE-ALDOLASE-RXN | CPD-649 => PHOSPHORYL-ETHANOLAMINE + Hexadecanal | defaultCompartment | - | - | -
reac_929: SUCCINATE-SEMIALDEHYDE-DEHYDROGENASE-RXN | NAD + H2O + SUCC-S-ALD => NADH + Succinate + 2 H+ | defaultCompartment | - | - | -
reac_940: TETHYDPICSUCC-RXN | H2O + DELTA{1}-PIPERIDEINE-2-6-DICARBOXYLATE + SUC-COA => CO-A + N-SUCCINYL-2-AMINO-6-KETOPIMELATE | defaultCompartment | - | - | -
reac_944: THIAZOLSYN3-RXN | ATP + 4-Methyl-5--2-hydroxyethyl-thiazole => THZ-P + ADP + H+ | defaultCompartment | - | - | -
reac_942: THI-P-SYN-RXN | THZ-P + H+ + AMINO-HYDROXYMETHYL-METHYLPYRIMIDINE-PP => PPi + THIAMINE-P | defaultCompartment | - | - | -
reac_911: RXNQT-4191 | H2O + THIAMINE-P => Thiamin + Phosphate | defaultCompartment | - | - | -
reac_943: THIAMIN-PYROPHOSPHOKINASE-RXN | Thiamin + ATP => AMP + THIAMINE-PYROPHOSPHATE + H+ | defaultCompartment | - | - | -
reac_953: TIGLYLCOA-HYDROXY-RXN | H2O + CPD-1083 <=> 2-METHYL-3-HYDROXY-BUTYRYL-COA | defaultCompartment | - | - | -
reac_957: TREHALA-RXN | H2O + TRHL => 2 beta-D-Glucose | defaultCompartment | - | - | -
reac_965: UDP-ARABINOSE-4-EPIMERASE-RXN | UDP-L-ARABINOSE <=> UDP-D-XYLOSE | defaultCompartment | - | - | -
reac_968: UDPKIN-RXN | UDP + ATP => UTP + ADP | defaultCompartment | - | - | -
reac_79: 2.7.7.64-RXN | Sugar-1-Phosphate + UTP => UDP-sugar + PPi | defaultCompartment | - | - | -
reac_444: NAG1P-URIDYLTRANS-RXN | UTP + N-ACETYL-D-GLUCOSAMINE-1-P + H+ => UDP-N-ACETYL-D-GLUCOSAMINE + PPi | defaultCompartment | - | - | -
reac_81: 2.7.8.15-RXN | UDP-N-ACETYL-D-GLUCOSAMINE + C80 dolichol phosphate => CPD-190 + UMP | defaultCompartment | - | - | -
reac_436: NACGLCTRANS-RXN | Undecaprenyl-diphospho-N-acetylmuramoyl-L-alanyl-D-glutamyl-meso-2-6-diaminopimeloyl-D-alanyl-D-alanine + UDP-N-ACETYL-D-GLUCOSAMINE <=> UDP + H+ + GlcNAc-(1->4)-MurNAc-pentapeptide-diphosphoundecaprenol | defaultCompartment | - | - | -
reac_577: RXN-11029 | CPD-11997 + UDP-N-ACETYL-D-GLUCOSAMINE => UDP + H+ + CPD-11998 | defaultCompartment | - | - | -
reac_593: RXN-11346 | CPD-12303 + UDP-N-ACETYL-D-GLUCOSAMINE => UDP + H+ + CPD-12304 | defaultCompartment | - | - | -
reac_743: RXN-8976 | UDP-N-ACETYL-D-GLUCOSAMINE + MurNAc(oyl-L-Ala-gamma-D-Glu-L-Lys-D-Ala-D-Ala)-PP-Und => CPD-7695 + UDP + H+ | defaultCompartment | - | - | -
VAL_tx | x_VAL <=> L-Valine | defaultCompartment | - | - | -
reac_982: XYLISOM-RXN | alpha-D-Xylose <=> D-XYLULOSE | defaultCompartment | - | - | -
reac_983: XYLULOKIN-RXN | D-XYLULOSE + ATP => XYLULOSE-5-PHOSPHATE + ADP + H+ | defaultCompartment | - | - | -
chl_GSAAMINOTRANSRXN | GLUTAMATE-1-SEMIALDEHYDE_str <=> 5-AMINO-LEVULINATE_str | defaultCompartment | - | - | -
chl_PORPHOBILSYNTHRXN | 2 5-AMINO-LEVULINATE_str => PORPHOBILINOGEN_str | defaultCompartment | - | - | -
chl_OHMETHYLBILANESYNRXN | 4 PORPHOBILINOGEN_str => HYDROXYMETHYLBILANE_str + 4 AMMONIA_str | defaultCompartment | - | - | -
chl_UROGENIIISYNRXN | HYDROXYMETHYLBILANE_str => UROPORPHYRINOGEN-III_str | defaultCompartment | - | - | -
chl_UROGENDECARBOXRXN | UROPORPHYRINOGEN-III_str => COPROPORPHYRINOGEN_III_str + 4 CO2_str | defaultCompartment | - | - | -
chl_Photon_tx | x_Photon => Photon | defaultCompartment | - | - | -
chl_ammonia_tx | x_NH3 => AMMONIA_str | defaultCompartment | - | - | -
dCMP_tx | x_DCMP <=> dCMP | defaultCompartment | - | - | -
reac_717: RXN-7913 | dCMP + ATP <=> ADP + dCDP | defaultCompartment | - | - | -
reac_256: DCDPKIN-RXN | ATP + dCDP => dCTP + ADP | defaultCompartment | - | - | -
reac_528: RIBONUCLEOSIDE-DIP-REDUCTII-RXN | H2O + GLUTAREDOXIN-1-OXIDIZED + dCDP => GLUTAREDOXIN-1-REDUCED + CDP | defaultCompartment | - | - | -
reac_828: RXN0-722 | UDP + GLUTAREDOXIN-1-REDUCED => H2O + dUDP + GLUTAREDOXIN-1-OXIDIZED | defaultCompartment | - | - | -
reac_285: DUDPKIN-RXN | dUDP + ATP => ADP + dUTP | defaultCompartment | - | - | -
reac_287: DUTP-PYROP-RXN | H2O + dUTP => PPi + dUMP + H+ | defaultCompartment | - | - | -
reac_832: RXN0-748 | GDP + GLUTAREDOXIN-1-REDUCED => H2O + dGDP + GLUTAREDOXIN-1-OXIDIZED | defaultCompartment | - | - | -
reac_346: GMKALT-RXN | dGMP + ATP <=> dGDP + ADP | defaultCompartment | - | - | -
dGMP_tx | x_DGMP <=> dGMP | defaultCompartment | - | - | -
mit_Proton_Pi_tx | Phosphate + H+ <=> mit_Pi + H+ | defaultCompartment | - | - | -
reac_1134: per SUPER-OXIDE tx | per_SUPER-OXIDE <=> SUPER-OXIDE | defaultCompartment | - | - | -
reac_938: SUPEROX-DISMUT-RXN | 2 SUPER-OXIDE => OXYGEN-MOLECULE + HYDROGEN-PEROXIDE | defaultCompartment | - | - | -
reac_1135: per_SUPEROX-DISMUT-RXN | 2 per_SUPER-OXIDE => per_HYDROGEN-PEROXIDE + per_OXYGEN-MOLECULE | defaultCompartment | - | - | -
reac_66: 2.7.1.133-RXN | INOSITOL-1-3-4-TRIPHOSPHATE + ATP => ADP + H+ + CPD-505 | defaultCompartment | - | - | -
reac_68: 2.7.1.139-RXN | INOSITOL-1-3-4-TRIPHOSPHATE + ATP => CPD-506 + ADP + H+ | defaultCompartment | - | - | -
reac_684: RXN-7184 | ATP + CPD-506 => ADP + H+ + CPD-1107 | defaultCompartment | - | - | -
reac_742: RXN-8730 | H2O + CPD-506 => INOSITOL-1-3-4-TRIPHOSPHATE + Phosphate | defaultCompartment | - | - | -
reac_72: 2.7.11.17-RXN | General-Protein-Substrates + ATP => ADP + General-Phos-Protein-Substrates | defaultCompartment | - | - | -
reac_101: 3.1.3.16-RXN | H2O + General-Phos-Protein-Substrates => General-Protein-Substrates + Phosphate | defaultCompartment | - | - | -
reac_198: ARGINYLTRANSFERASE-RXN | General-Protein-Substrates + Charged-ARG-tRNAs => ARG-tRNAs + Protein-L-Arginines | defaultCompartment | - | - | -
reac_500: PROTEIN-KINASE-RXN | General-Protein-Substrates + ATP => ADP + General-Phos-Protein-Substrates | defaultCompartment | - | - | -